One subsystem of Genome-scale model of Yarrowia lipolytica W29 (yhong075-sketch/iyali26_gem), a genome-scale metabolic model of Yarrowia lipolytica: 6 reactions.

1. lignoceric acid transport, ER membrane-ER
   lignoceric acid [endosomal membrane] ⇌ lignoceric acid [endoplasmic reticulum]

2. cerotic acid transport, ER membrane-ER
   cerotic acid [endosomal membrane] ⇌ cerotic acid [endoplasmic reticulum]

3. ergosterol transport, ER-ER membrane
   ergosterol [endoplasmic reticulum] ⇌ ergosterol [endosomal membrane]

4. phosphate transport, ER-ER membrane
   phosphate [endoplasmic reticulum] → phosphate [endosomal membrane]

5. phosphatidylethanolamine transport, ER membrane-ER
   phosphatidylethanolamine [endosomal membrane] ⇌ phosphatidylethanolamine [endoplasmic reticulum]

6. diglyceride transport, ER-ER membrane
   diglyceride [endoplasmic reticulum] ⇌ diglyceride [endosomal membrane]

Subsystem: Transport, ER to ER membrane